modelSCE_HSA (edkerk/pcSecYeastSpecies): Reactions with no subsystem (part 11 of 132)
Organism: Saccharomyces cerevisiae S288C
21267 reactions and 874 genes.

1964. YDL095W M9 cycle accumulation sec acc kar2p complex (YDL095W_cycle_accumulation_sec_acc_Kar2p_complex)
   200 H2O + 200 ATP + YDL095W_M9_misf2 → 200 H+ + 200 phosphate + 200 ADP + YDL095W_M9_misfolding_acc  (endoplasmic reticulum)

1965. YDR261C_ERNG_NG_OSTC_complex ER N-glycosylation (YDR261C_ERNG_NG_sec_OSTC_complex)
   15 Glucose(3)Mannose(9)GlucoseNAc(2)-PP-dolichol + YDR261C → 15 dolichyl phosphate + YDR261C_G3M9  (endoplasmic reticulum)

1966. YDR261C_ERNG_FLI_NG_Cwh41p_complex ER Glycan trimming I (YDR261C_ERNG_FLI_NG_sec_Cwh41p_complex)
   15 H2O + YDR261C_G3M9 → 15 D-glucose + YDR261C_G2M9  (endoplasmic reticulum)

1967. YDR261C_ERNG_FLII_NG_Rot2p_complex ER Glycan trimming II (YDR261C_ERNG_FLII_NG_sec_Rot2p_complex)
   15 H2O + YDR261C_G2M9 → 15 D-glucose + YDR261C_G1M9  (endoplasmic reticulum)

1968. YDR261C_ERNG_FLIII_NG_Rot2p_complex ER Glycan trimming III (YDR261C_ERNG_FLIII_NG_sec_Rot2p_complex)
   15 H2O + YDR261C_G1M9 → 15 D-glucose + YDR261C_M9  (endoplasmic reticulum)

1969. YDR261C_ERNG_FLIV_NG_Mns1p_complex ER demanosylation I (YDR261C_ERNG_FLIV_NG_sec_Mns1p_complex)
   15 H2O + YDR261C_M9 → 15 D-mannose + YDR261C_M8  (endoplasmic reticulum)

1970. YDR261C_M8_s_COPII_normal_ERGL1A_sec_Sec12p_Sar1p_Sec23p_Sec24p_Erv29p_Bet1p_Bos1p_complex Pre budding complex forming for soluble proteins (YDR261C_COPII_normal_ERGL1A_sec_Sec12p_Sar1p_Sec23p_Sec24p_Erv29p_Bet1p_Bos1p_complex)
   H2O + GTP + YDR261C_M8 → H+ + phosphate + GDP + YDR261C_M8_COP_coated  (endoplasmic reticulum)

1971. YDR261C M9 ERAD misfold sec Kar2p complex (YDR261C_misfold_ERAD_sec_Kar2p_complex)
   14 H2O + 14 ATP + YDR261C_M9 → 14 H+ + 14 phosphate + 14 ADP + YDR261C_M9_misf  (endoplasmic reticulum)

1972. YDR261C M9 ERAD2B (YDR261C_ERAD2B)
   YDR261C_M9_misf → YDR261C_M9_misf_G1  (endoplasmic reticulum)

1973. YDR261C_M9_ER demanosylation_s_ERAD3A_sec_Mns1p_complex (YDR261C_ERAD3A_sec_Mns1p_complex)
   15 H2O + YDR261C_M9_misf_G1 → 15 D-mannose + YDR261C_M9_misf_G2  (endoplasmic reticulum)

1974. YDR261C_M9_ERNG_FL_NG_Htm1p_Pdi1P complex ER demanosylation (YDR261C_ERAD4A_sec_Mnl1p_Pdi1p_complex)
   15 H2O + YDR261C_M9_misf_G2 → 15 D-mannose + YDR261C_M9_misf_G3  (endoplasmic reticulum)

1975. YDR261C M9 GPImisfoldII (YDR261C_ERAD5B)
   YDR261C_M9_misf_G3 → YDR261C_M9_misf_G4  (endoplasmic reticulum)

1976. YDR261C_M9_Survaliancecplx formation of misfoled protein_Yos9p_Hrd3p_Hrd1p_Usa1p_Der1p (YDR261C_ERADL_sec_Cue1p_Ubc6p_Ubc7p_Yos9p_Hrd1p_Hrd3p_Der1p_Usa1p_complex)
   YDR261C_M9_misf_G4 → YDR261C_M9_misf_G5  (endoplasmic reticulum)

1977. YDR261C M9 cycle accumulation (YDR261C_cycle_accumulation)
   YDR261C_M9_misf → YDR261C_M9_misf2  (endoplasmic reticulum)

1978. YDR261C M9 cycle accumulation sec acc kar2p complex (YDR261C_cycle_accumulation_sec_acc_Kar2p_complex)
   140 H2O + 140 ATP + YDR261C_M9_misf2 → 140 H+ + 140 phosphate + 140 ADP + YDR261C_M9_misfolding_acc  (endoplasmic reticulum)

1979. YDR342C_ERNG_NG_OSTC_complex ER N-glycosylation (YDR342C_ERNG_NG_sec_OSTC_complex)
   2 Glucose(3)Mannose(9)GlucoseNAc(2)-PP-dolichol + YDR342C → 2 dolichyl phosphate + YDR342C_G3M9  (endoplasmic reticulum)

1980. YDR342C_ERNG_FLI_NG_Cwh41p_complex ER Glycan trimming I (YDR342C_ERNG_FLI_NG_sec_Cwh41p_complex)
   2 H2O + YDR342C_G3M9 → 2 D-glucose + YDR342C_G2M9  (endoplasmic reticulum)

1981. YDR342C_ERNG_FLII_NG_Rot2p_complex ER Glycan trimming II (YDR342C_ERNG_FLII_NG_sec_Rot2p_complex)
   2 H2O + YDR342C_G2M9 → 2 D-glucose + YDR342C_G1M9  (endoplasmic reticulum)

1982. YDR342C_ERNG_FLIII_NG_Rot2p_complex ER Glycan trimming III (YDR342C_ERNG_FLIII_NG_sec_Rot2p_complex)
   2 H2O + YDR342C_G1M9 → 2 D-glucose + YDR342C_M9  (endoplasmic reticulum)

1983. YDR342C_ERNG_FLIV_NG_Mns1p_complex ER demanosylation I (YDR342C_ERNG_FLIV_NG_sec_Mns1p_complex)
   2 H2O + YDR342C_M9 → 2 D-mannose + YDR342C_M8  (endoplasmic reticulum)

1984. YDR342C_M8_COPII_TransM_ERGL1B_sec_Sec12p_Sar1p_Sec23p_Sec24p_Bet1p_Bos1p_complex Pre budding complex forming for soluble proteins (YDR342C_COPII_TransM_ERGL1B_sec_Sec12p_Sar1p_Sec23p_Sec24p_Bet1p_Bos1p_complex)
   H2O + GTP + YDR342C_M8 → H+ + phosphate + GDP + YDR342C_M8_COP_coated  (endoplasmic reticulum)

1985. YDR342C M9 ERAD misfold sec Kar2p complex (YDR342C_misfold_ERAD_sec_Kar2p_complex)
   14 H2O + 14 ATP + YDR342C_M9 → 14 H+ + 14 phosphate + 14 ADP + YDR342C_M9_misf  (endoplasmic reticulum)

1986. YDR342C M9 ERAD2B (YDR342C_ERAD2B)
   YDR342C_M9_misf → YDR342C_M9_misf_G1  (endoplasmic reticulum)

1987. YDR342C_M9_ER demanosylation_s_ERAD3A_sec_Mns1p_complex (YDR342C_ERAD3A_sec_Mns1p_complex)
   2 H2O + YDR342C_M9_misf_G1 → 2 D-mannose + YDR342C_M9_misf_G2  (endoplasmic reticulum)

1988. YDR342C_M9_ERNG_FL_NG_Htm1p_Pdi1P complex ER demanosylation (YDR342C_ERAD4A_sec_Mnl1p_Pdi1p_complex)
   2 H2O + YDR342C_M9_misf_G2 → 2 D-mannose + YDR342C_M9_misf_G3  (endoplasmic reticulum)

1989. YDR342C M9 GPImisfoldII (YDR342C_ERAD5B)
   YDR342C_M9_misf_G3 → YDR342C_M9_misf_G4  (endoplasmic reticulum)

1990. YDR342C_M9_Survaliancecplx formation of misfoled protein_Yos9p_Hrd3p_Hrd1p_Usa1p_Der1p (YDR342C_ERADL_sec_Cue1p_Ubc6p_Ubc7p_Yos9p_Hrd1p_Hrd3p_Der1p_Usa1p_complex)
   YDR342C_M9_misf_G4 → YDR342C_M9_misf_G5  (endoplasmic reticulum)

1991. YDR342C M9 cycle accumulation (YDR342C_cycle_accumulation)
   YDR342C_M9_misf → YDR342C_M9_misf2  (endoplasmic reticulum)

1992. YDR342C M9 cycle accumulation sec acc kar2p complex (YDR342C_cycle_accumulation_sec_acc_Kar2p_complex)
   140 H2O + 140 ATP + YDR342C_M9_misf2 → 140 H+ + 140 phosphate + 140 ADP + YDR342C_M9_misfolding_acc  (endoplasmic reticulum)

1993. YDR343C_ERNG_NG_OSTC_complex ER N-glycosylation (YDR343C_ERNG_NG_sec_OSTC_complex)
   2 Glucose(3)Mannose(9)GlucoseNAc(2)-PP-dolichol + YDR343C → 2 dolichyl phosphate + YDR343C_G3M9  (endoplasmic reticulum)

1994. YDR343C_ERNG_FLI_NG_Cwh41p_complex ER Glycan trimming I (YDR343C_ERNG_FLI_NG_sec_Cwh41p_complex)
   2 H2O + YDR343C_G3M9 → 2 D-glucose + YDR343C_G2M9  (endoplasmic reticulum)

1995. YDR343C_ERNG_FLII_NG_Rot2p_complex ER Glycan trimming II (YDR343C_ERNG_FLII_NG_sec_Rot2p_complex)
   2 H2O + YDR343C_G2M9 → 2 D-glucose + YDR343C_G1M9  (endoplasmic reticulum)

1996. YDR343C_ERNG_FLIII_NG_Rot2p_complex ER Glycan trimming III (YDR343C_ERNG_FLIII_NG_sec_Rot2p_complex)
   2 H2O + YDR343C_G1M9 → 2 D-glucose + YDR343C_M9  (endoplasmic reticulum)

1997. YDR343C_ERNG_FLIV_NG_Mns1p_complex ER demanosylation I (YDR343C_ERNG_FLIV_NG_sec_Mns1p_complex)
   2 H2O + YDR343C_M9 → 2 D-mannose + YDR343C_M8  (endoplasmic reticulum)

1998. YDR343C_M8_COPII_TransM_ERGL1B_sec_Sec12p_Sar1p_Sec23p_Sec24p_Bet1p_Bos1p_complex Pre budding complex forming for soluble proteins (YDR343C_COPII_TransM_ERGL1B_sec_Sec12p_Sar1p_Sec23p_Sec24p_Bet1p_Bos1p_complex)
   H2O + GTP + YDR343C_M8 → H+ + phosphate + GDP + YDR343C_M8_COP_coated  (endoplasmic reticulum)

1999. YDR343C M9 ERAD misfold sec Kar2p complex (YDR343C_misfold_ERAD_sec_Kar2p_complex)
   14 H2O + 14 ATP + YDR343C_M9 → 14 H+ + 14 phosphate + 14 ADP + YDR343C_M9_misf  (endoplasmic reticulum)

2000. YDR343C M9 ERAD2B (YDR343C_ERAD2B)
   YDR343C_M9_misf → YDR343C_M9_misf_G1  (endoplasmic reticulum)

2001. YDR343C_M9_ER demanosylation_s_ERAD3A_sec_Mns1p_complex (YDR343C_ERAD3A_sec_Mns1p_complex)
   2 H2O + YDR343C_M9_misf_G1 → 2 D-mannose + YDR343C_M9_misf_G2  (endoplasmic reticulum)

2002. YDR343C_M9_ERNG_FL_NG_Htm1p_Pdi1P complex ER demanosylation (YDR343C_ERAD4A_sec_Mnl1p_Pdi1p_complex)
   2 H2O + YDR343C_M9_misf_G2 → 2 D-mannose + YDR343C_M9_misf_G3  (endoplasmic reticulum)

2003. YDR343C M9 GPImisfoldII (YDR343C_ERAD5B)
   YDR343C_M9_misf_G3 → YDR343C_M9_misf_G4  (endoplasmic reticulum)

2004. YDR343C_M9_Survaliancecplx formation of misfoled protein_Yos9p_Hrd3p_Hrd1p_Usa1p_Der1p (YDR343C_ERADL_sec_Cue1p_Ubc6p_Ubc7p_Yos9p_Hrd1p_Hrd3p_Der1p_Usa1p_complex)
   YDR343C_M9_misf_G4 → YDR343C_M9_misf_G5  (endoplasmic reticulum)

2005. YDR343C M9 cycle accumulation (YDR343C_cycle_accumulation)
   YDR343C_M9_misf → YDR343C_M9_misf2  (endoplasmic reticulum)

2006. YDR343C M9 cycle accumulation sec acc kar2p complex (YDR343C_cycle_accumulation_sec_acc_Kar2p_complex)
   140 H2O + 140 ATP + YDR343C_M9_misf2 → 140 H+ + 140 phosphate + 140 ADP + YDR343C_M9_misfolding_acc  (endoplasmic reticulum)

2007. YDR345C_ERNG_NG_OSTC_complex ER N-glycosylation (YDR345C_ERNG_NG_sec_OSTC_complex)
   2 Glucose(3)Mannose(9)GlucoseNAc(2)-PP-dolichol + YDR345C → 2 dolichyl phosphate + YDR345C_G3M9  (endoplasmic reticulum)

2008. YDR345C_ERNG_FLI_NG_Cwh41p_complex ER Glycan trimming I (YDR345C_ERNG_FLI_NG_sec_Cwh41p_complex)
   2 H2O + YDR345C_G3M9 → 2 D-glucose + YDR345C_G2M9  (endoplasmic reticulum)

2009. YDR345C_ERNG_FLII_NG_Rot2p_complex ER Glycan trimming II (YDR345C_ERNG_FLII_NG_sec_Rot2p_complex)
   2 H2O + YDR345C_G2M9 → 2 D-glucose + YDR345C_G1M9  (endoplasmic reticulum)

2010. YDR345C_ERNG_FLIII_NG_Rot2p_complex ER Glycan trimming III (YDR345C_ERNG_FLIII_NG_sec_Rot2p_complex)
   2 H2O + YDR345C_G1M9 → 2 D-glucose + YDR345C_M9  (endoplasmic reticulum)

2011. YDR345C_ERNG_FLIV_NG_Mns1p_complex ER demanosylation I (YDR345C_ERNG_FLIV_NG_sec_Mns1p_complex)
   2 H2O + YDR345C_M9 → 2 D-mannose + YDR345C_M8  (endoplasmic reticulum)

2012. YDR345C_M8_COPII_TransM_ERGL1B_sec_Sec12p_Sar1p_Sec23p_Sec24p_Bet1p_Bos1p_complex Pre budding complex forming for soluble proteins (YDR345C_COPII_TransM_ERGL1B_sec_Sec12p_Sar1p_Sec23p_Sec24p_Bet1p_Bos1p_complex)
   H2O + GTP + YDR345C_M8 → H+ + phosphate + GDP + YDR345C_M8_COP_coated  (endoplasmic reticulum)

2013. YDR345C M9 ERAD misfold sec Kar2p complex (YDR345C_misfold_ERAD_sec_Kar2p_complex)
   14 H2O + 14 ATP + YDR345C_M9 → 14 H+ + 14 phosphate + 14 ADP + YDR345C_M9_misf  (endoplasmic reticulum)

2014. YDR345C M9 ERAD2B (YDR345C_ERAD2B)
   YDR345C_M9_misf → YDR345C_M9_misf_G1  (endoplasmic reticulum)

2015. YDR345C_M9_ER demanosylation_s_ERAD3A_sec_Mns1p_complex (YDR345C_ERAD3A_sec_Mns1p_complex)
   2 H2O + YDR345C_M9_misf_G1 → 2 D-mannose + YDR345C_M9_misf_G2  (endoplasmic reticulum)

2016. YDR345C_M9_ERNG_FL_NG_Htm1p_Pdi1P complex ER demanosylation (YDR345C_ERAD4A_sec_Mnl1p_Pdi1p_complex)
   2 H2O + YDR345C_M9_misf_G2 → 2 D-mannose + YDR345C_M9_misf_G3  (endoplasmic reticulum)

2017. YDR345C M9 GPImisfoldII (YDR345C_ERAD5B)
   YDR345C_M9_misf_G3 → YDR345C_M9_misf_G4  (endoplasmic reticulum)

2018. YDR345C_M9_Survaliancecplx formation of misfoled protein_Yos9p_Hrd3p_Hrd1p_Usa1p_Der1p (YDR345C_ERADL_sec_Cue1p_Ubc6p_Ubc7p_Yos9p_Hrd1p_Hrd3p_Der1p_Usa1p_complex)
   YDR345C_M9_misf_G4 → YDR345C_M9_misf_G5  (endoplasmic reticulum)

2019. YDR345C M9 cycle accumulation (YDR345C_cycle_accumulation)
   YDR345C_M9_misf → YDR345C_M9_misf2  (endoplasmic reticulum)

2020. YDR345C M9 cycle accumulation sec acc kar2p complex (YDR345C_cycle_accumulation_sec_acc_Kar2p_complex)
   140 H2O + 140 ATP + YDR345C_M9_misf2 → 140 H+ + 140 phosphate + 140 ADP + YDR345C_M9_misfolding_acc  (endoplasmic reticulum)

2021. YDR371W_ERNG_NG_OSTC_complex ER N-glycosylation (YDR371W_ERNG_NG_sec_OSTC_complex)
   4 Glucose(3)Mannose(9)GlucoseNAc(2)-PP-dolichol + YDR371W → 4 dolichyl phosphate + YDR371W_G3M9  (endoplasmic reticulum)

2022. YDR371W_ERNG_FLI_NG_Cwh41p_complex ER Glycan trimming I (YDR371W_ERNG_FLI_NG_sec_Cwh41p_complex)
   4 H2O + YDR371W_G3M9 → 4 D-glucose + YDR371W_G2M9  (endoplasmic reticulum)

2023. YDR371W_ERNG_FLII_NG_Rot2p_complex ER Glycan trimming II (YDR371W_ERNG_FLII_NG_sec_Rot2p_complex)
   4 H2O + YDR371W_G2M9 → 4 D-glucose + YDR371W_G1M9  (endoplasmic reticulum)

2024. YDR371W_ERNG_FLIII_NG_Rot2p_complex ER Glycan trimming III (YDR371W_ERNG_FLIII_NG_sec_Rot2p_complex)
   4 H2O + YDR371W_G1M9 → 4 D-glucose + YDR371W_M9  (endoplasmic reticulum)

2025. YDR371W_ERNG_FLIV_NG_Mns1p_complex ER demanosylation I (YDR371W_ERNG_FLIV_NG_sec_Mns1p_complex)
   4 H2O + YDR371W_M9 → 4 D-mannose + YDR371W_M8  (endoplasmic reticulum)

2026. YDR371W_M8_s_COPII_normal_ERGL1A_sec_Sec12p_Sar1p_Sec23p_Sec24p_Erv29p_Bet1p_Bos1p_complex Pre budding complex forming for soluble proteins (YDR371W_COPII_normal_ERGL1A_sec_Sec12p_Sar1p_Sec23p_Sec24p_Erv29p_Bet1p_Bos1p_complex)
   H2O + GTP + YDR371W_M8 → H+ + phosphate + GDP + YDR371W_M8_COP_coated  (endoplasmic reticulum)

2027. YDR371W M9 ERAD misfold sec Kar2p complex (YDR371W_misfold_ERAD_sec_Kar2p_complex)
   13 H2O + 13 ATP + YDR371W_M9 → 13 H+ + 13 phosphate + 13 ADP + YDR371W_M9_misf  (endoplasmic reticulum)

2028. YDR371W M9 ERAD2B (YDR371W_ERAD2B)
   YDR371W_M9_misf → YDR371W_M9_misf_G1  (endoplasmic reticulum)

2029. YDR371W_M9_ER demanosylation_s_ERAD3A_sec_Mns1p_complex (YDR371W_ERAD3A_sec_Mns1p_complex)
   4 H2O + YDR371W_M9_misf_G1 → 4 D-mannose + YDR371W_M9_misf_G2  (endoplasmic reticulum)

2030. YDR371W_M9_ERNG_FL_NG_Htm1p_Pdi1P complex ER demanosylation (YDR371W_ERAD4A_sec_Mnl1p_Pdi1p_complex)
   4 H2O + YDR371W_M9_misf_G2 → 4 D-mannose + YDR371W_M9_misf_G3  (endoplasmic reticulum)

2031. YDR371W M9 GPImisfoldII (YDR371W_ERAD5B)
   YDR371W_M9_misf_G3 → YDR371W_M9_misf_G4  (endoplasmic reticulum)

2032. YDR371W_M9_Survaliancecplx formation of misfoled protein_Yos9p_Hrd3p_Hrd1p_Usa1p_Der1p (YDR371W_ERADL_sec_Cue1p_Ubc6p_Ubc7p_Yos9p_Hrd1p_Hrd3p_Der1p_Usa1p_complex)
   YDR371W_M9_misf_G4 → YDR371W_M9_misf_G5  (endoplasmic reticulum)

2033. YDR371W M9 cycle accumulation (YDR371W_cycle_accumulation)
   YDR371W_M9_misf → YDR371W_M9_misf2  (endoplasmic reticulum)

2034. YDR371W M9 cycle accumulation sec acc kar2p complex (YDR371W_cycle_accumulation_sec_acc_Kar2p_complex)
   130 H2O + 130 ATP + YDR371W_M9_misf2 → 130 H+ + 130 phosphate + 130 ADP + YDR371W_M9_misfolding_acc  (endoplasmic reticulum)

2035. YDR452W_ERNG_NG_OSTC_complex ER N-glycosylation (YDR452W_ERNG_NG_sec_OSTC_complex)
   3 Glucose(3)Mannose(9)GlucoseNAc(2)-PP-dolichol + YDR452W → 3 dolichyl phosphate + YDR452W_G3M9  (endoplasmic reticulum)

2036. YDR452W_ERNG_FLI_NG_Cwh41p_complex ER Glycan trimming I (YDR452W_ERNG_FLI_NG_sec_Cwh41p_complex)
   3 H2O + YDR452W_G3M9 → 3 D-glucose + YDR452W_G2M9  (endoplasmic reticulum)

2037. YDR452W_ERNG_FLII_NG_Rot2p_complex ER Glycan trimming II (YDR452W_ERNG_FLII_NG_sec_Rot2p_complex)
   3 H2O + YDR452W_G2M9 → 3 D-glucose + YDR452W_G1M9  (endoplasmic reticulum)

2038. YDR452W_ERNG_FLIII_NG_Rot2p_complex ER Glycan trimming III (YDR452W_ERNG_FLIII_NG_sec_Rot2p_complex)
   3 H2O + YDR452W_G1M9 → 3 D-glucose + YDR452W_M9  (endoplasmic reticulum)

2039. YDR452W_ERNG_FLIV_NG_Mns1p_complex ER demanosylation I (YDR452W_ERNG_FLIV_NG_sec_Mns1p_complex)
   3 H2O + YDR452W_M9 → 3 D-mannose + YDR452W_M8  (endoplasmic reticulum)

2040. YDR452W_M8_COPII_TransM_ERGL1B_sec_Sec12p_Sar1p_Sec23p_Sec24p_Bet1p_Bos1p_complex Pre budding complex forming for soluble proteins (YDR452W_COPII_TransM_ERGL1B_sec_Sec12p_Sar1p_Sec23p_Sec24p_Bet1p_Bos1p_complex)
   H2O + GTP + YDR452W_M8 → H+ + phosphate + GDP + YDR452W_M8_COP_coated  (endoplasmic reticulum)

2041. YDR452W M9 ERAD misfold sec Kar2p complex (YDR452W_misfold_ERAD_sec_Kar2p_complex)
   17 H2O + 17 ATP + YDR452W_M9 → 17 H+ + 17 phosphate + 17 ADP + YDR452W_M9_misf  (endoplasmic reticulum)

2042. YDR452W M9 ERAD2B (YDR452W_ERAD2B)
   YDR452W_M9_misf → YDR452W_M9_misf_G1  (endoplasmic reticulum)

2043. YDR452W_M9_ER demanosylation_s_ERAD3A_sec_Mns1p_complex (YDR452W_ERAD3A_sec_Mns1p_complex)
   3 H2O + YDR452W_M9_misf_G1 → 3 D-mannose + YDR452W_M9_misf_G2  (endoplasmic reticulum)

2044. YDR452W_M9_ERNG_FL_NG_Htm1p_Pdi1P complex ER demanosylation (YDR452W_ERAD4A_sec_Mnl1p_Pdi1p_complex)
   3 H2O + YDR452W_M9_misf_G2 → 3 D-mannose + YDR452W_M9_misf_G3  (endoplasmic reticulum)

2045. YDR452W M9 GPImisfoldII (YDR452W_ERAD5B)
   YDR452W_M9_misf_G3 → YDR452W_M9_misf_G4  (endoplasmic reticulum)

2046. YDR452W_M9_Survaliancecplx formation of misfoled protein_Yos9p_Hrd3p_Hrd1p_Usa1p_Der1p (YDR452W_ERADL_sec_Cue1p_Ubc6p_Ubc7p_Yos9p_Hrd1p_Hrd3p_Der1p_Usa1p_complex)
   YDR452W_M9_misf_G4 → YDR452W_M9_misf_G5  (endoplasmic reticulum)

2047. YDR452W M9 cycle accumulation (YDR452W_cycle_accumulation)
   YDR452W_M9_misf → YDR452W_M9_misf2  (endoplasmic reticulum)

2048. YDR452W M9 cycle accumulation sec acc kar2p complex (YDR452W_cycle_accumulation_sec_acc_Kar2p_complex)
   170 H2O + 170 ATP + YDR452W_M9_misf2 → 170 H+ + 170 phosphate + 170 ADP + YDR452W_M9_misfolding_acc  (endoplasmic reticulum)

2049. YDR456W_ERNG_NG_OSTC_complex ER N-glycosylation (YDR456W_ERNG_NG_sec_OSTC_complex)
   4 Glucose(3)Mannose(9)GlucoseNAc(2)-PP-dolichol + YDR456W → 4 dolichyl phosphate + YDR456W_G3M9  (endoplasmic reticulum)

2050. YDR456W_ERNG_FLI_NG_Cwh41p_complex ER Glycan trimming I (YDR456W_ERNG_FLI_NG_sec_Cwh41p_complex)
   4 H2O + YDR456W_G3M9 → 4 D-glucose + YDR456W_G2M9  (endoplasmic reticulum)

2051. YDR456W_ERNG_FLII_NG_Rot2p_complex ER Glycan trimming II (YDR456W_ERNG_FLII_NG_sec_Rot2p_complex)
   4 H2O + YDR456W_G2M9 → 4 D-glucose + YDR456W_G1M9  (endoplasmic reticulum)

2052. YDR456W_ERNG_FLIII_NG_Rot2p_complex ER Glycan trimming III (YDR456W_ERNG_FLIII_NG_sec_Rot2p_complex)
   4 H2O + YDR456W_G1M9 → 4 D-glucose + YDR456W_M9  (endoplasmic reticulum)

2053. YDR456W_ERNG_FLIV_NG_Mns1p_complex ER demanosylation I (YDR456W_ERNG_FLIV_NG_sec_Mns1p_complex)
   4 H2O + YDR456W_M9 → 4 D-mannose + YDR456W_M8  (endoplasmic reticulum)

2054. YDR456W_M8_COPII_TransM_ERGL1B_sec_Sec12p_Sar1p_Sec23p_Sec24p_Bet1p_Bos1p_complex Pre budding complex forming for soluble proteins (YDR456W_COPII_TransM_ERGL1B_sec_Sec12p_Sar1p_Sec23p_Sec24p_Bet1p_Bos1p_complex)
   H2O + GTP + YDR456W_M8 → H+ + phosphate + GDP + YDR456W_M8_COP_coated  (endoplasmic reticulum)

2055. YDR456W M9 ERAD misfold sec Kar2p complex (YDR456W_misfold_ERAD_sec_Kar2p_complex)
   16 H2O + 16 ATP + YDR456W_M9 → 16 H+ + 16 phosphate + 16 ADP + YDR456W_M9_misf  (endoplasmic reticulum)

2056. YDR456W M9 ERAD2B (YDR456W_ERAD2B)
   YDR456W_M9_misf → YDR456W_M9_misf_G1  (endoplasmic reticulum)

2057. YDR456W_M9_ER demanosylation_s_ERAD3A_sec_Mns1p_complex (YDR456W_ERAD3A_sec_Mns1p_complex)
   4 H2O + YDR456W_M9_misf_G1 → 4 D-mannose + YDR456W_M9_misf_G2  (endoplasmic reticulum)

2058. YDR456W_M9_ERNG_FL_NG_Htm1p_Pdi1P complex ER demanosylation (YDR456W_ERAD4A_sec_Mnl1p_Pdi1p_complex)
   4 H2O + YDR456W_M9_misf_G2 → 4 D-mannose + YDR456W_M9_misf_G3  (endoplasmic reticulum)

2059. YDR456W M9 GPImisfoldII (YDR456W_ERAD5B)
   YDR456W_M9_misf_G3 → YDR456W_M9_misf_G4  (endoplasmic reticulum)

2060. YDR456W M9 sec Cue1p Ubc6p Ubc7p Hrd1p Hrd3p Der1p complex (YDR456W_ERADM_sec_Cue1p_Ubc6p_Ubc7p_Hrd1p_Hrd3p_Der1p_complex)
   YDR456W_M9_misf_G4 → YDR456W_M9_misf_G5  (endoplasmic reticulum)

2061. YDR456W M9 ERADM2 sec Cue1p Ubc6p Ubc7p Doa10p complex (YDR456W_ERADM2_sec_Cue1p_Ubc6p_Ubc7p_Doa10p_complex)
   YDR456W_M9_misf_G4 → YDR456W_M9_misf_G5  (endoplasmic reticulum)

2062. YDR456W M9 cycle accumulation (YDR456W_cycle_accumulation)
   YDR456W_M9_misf → YDR456W_M9_misf2  (endoplasmic reticulum)

2063. YDR456W M9 cycle accumulation sec acc kar2p complex (YDR456W_cycle_accumulation_sec_acc_Kar2p_complex)
   160 H2O + 160 ATP + YDR456W_M9_misf2 → 160 H+ + 160 phosphate + 160 ADP + YDR456W_M9_misfolding_acc  (endoplasmic reticulum)

2064. YDR481C_ERNG_NG_OSTC_complex ER N-glycosylation (YDR481C_ERNG_NG_sec_OSTC_complex)
   2 Glucose(3)Mannose(9)GlucoseNAc(2)-PP-dolichol + YDR481C → 2 dolichyl phosphate + YDR481C_G3M9  (endoplasmic reticulum)

2065. YDR481C_ERNG_FLI_NG_Cwh41p_complex ER Glycan trimming I (YDR481C_ERNG_FLI_NG_sec_Cwh41p_complex)
   2 H2O + YDR481C_G3M9 → 2 D-glucose + YDR481C_G2M9  (endoplasmic reticulum)

2066. YDR481C_ERNG_FLII_NG_Rot2p_complex ER Glycan trimming II (YDR481C_ERNG_FLII_NG_sec_Rot2p_complex)
   2 H2O + YDR481C_G2M9 → 2 D-glucose + YDR481C_G1M9  (endoplasmic reticulum)

2067. YDR481C_ERNG_FLIII_NG_Rot2p_complex ER Glycan trimming III (YDR481C_ERNG_FLIII_NG_sec_Rot2p_complex)
   2 H2O + YDR481C_G1M9 → 2 D-glucose + YDR481C_M9  (endoplasmic reticulum)

2068. YDR481C_ERNG_FLIV_NG_Mns1p_complex ER demanosylation I (YDR481C_ERNG_FLIV_NG_sec_Mns1p_complex)
   2 H2O + YDR481C_M9 → 2 D-mannose + YDR481C_M8  (endoplasmic reticulum)

2069. YDR481C_M8_COPII_TransM_ERGL1B_sec_Sec12p_Sar1p_Sec23p_Sec24p_Bet1p_Bos1p_complex Pre budding complex forming for soluble proteins (YDR481C_COPII_TransM_ERGL1B_sec_Sec12p_Sar1p_Sec23p_Sec24p_Bet1p_Bos1p_complex)
   H2O + GTP + YDR481C_M8 → H+ + phosphate + GDP + YDR481C_M8_COP_coated  (endoplasmic reticulum)

2070. YDR481C M9 ERAD misfold sec Kar2p complex (YDR481C_misfold_ERAD_sec_Kar2p_complex)
   14 H2O + 14 ATP + YDR481C_M9 → 14 H+ + 14 phosphate + 14 ADP + YDR481C_M9_misf  (endoplasmic reticulum)

2071. YDR481C M9 ERAD2B (YDR481C_ERAD2B)
   YDR481C_M9_misf → YDR481C_M9_misf_G1  (endoplasmic reticulum)

2072. YDR481C_M9_ER demanosylation_s_ERAD3A_sec_Mns1p_complex (YDR481C_ERAD3A_sec_Mns1p_complex)
   2 H2O + YDR481C_M9_misf_G1 → 2 D-mannose + YDR481C_M9_misf_G2  (endoplasmic reticulum)

2073. YDR481C_M9_ERNG_FL_NG_Htm1p_Pdi1P complex ER demanosylation (YDR481C_ERAD4A_sec_Mnl1p_Pdi1p_complex)
   2 H2O + YDR481C_M9_misf_G2 → 2 D-mannose + YDR481C_M9_misf_G3  (endoplasmic reticulum)

2074. YDR481C M9 GPImisfoldII (YDR481C_ERAD5B)
   YDR481C_M9_misf_G3 → YDR481C_M9_misf_G4  (endoplasmic reticulum)

2075. YDR481C_M9_Survaliancecplx formation of misfoled protein_Yos9p_Hrd3p_Hrd1p_Usa1p_Der1p (YDR481C_ERADL_sec_Cue1p_Ubc6p_Ubc7p_Yos9p_Hrd1p_Hrd3p_Der1p_Usa1p_complex)
   YDR481C_M9_misf_G4 → YDR481C_M9_misf_G5  (endoplasmic reticulum)

2076. YDR481C M9 cycle accumulation (YDR481C_cycle_accumulation)
   YDR481C_M9_misf → YDR481C_M9_misf2  (endoplasmic reticulum)

2077. YDR481C M9 cycle accumulation sec acc kar2p complex (YDR481C_cycle_accumulation_sec_acc_Kar2p_complex)
   140 H2O + 140 ATP + YDR481C_M9_misf2 → 140 H+ + 140 phosphate + 140 ADP + YDR481C_M9_misfolding_acc  (endoplasmic reticulum)

2078. YDR483W_ERNG_NG_OSTC_complex ER N-glycosylation (YDR483W_ERNG_NG_sec_OSTC_complex)
   Glucose(3)Mannose(9)GlucoseNAc(2)-PP-dolichol + YDR483W → dolichyl phosphate + YDR483W_G3M9  (endoplasmic reticulum)

2079. YDR483W_ERNG_FLI_NG_Cwh41p_complex ER Glycan trimming I (YDR483W_ERNG_FLI_NG_sec_Cwh41p_complex)
   H2O + YDR483W_G3M9 → D-glucose + YDR483W_G2M9  (endoplasmic reticulum)

2080. YDR483W_ERNG_FLII_NG_Rot2p_complex ER Glycan trimming II (YDR483W_ERNG_FLII_NG_sec_Rot2p_complex)
   H2O + YDR483W_G2M9 → D-glucose + YDR483W_G1M9  (endoplasmic reticulum)

2081. YDR483W_ERNG_FLIII_NG_Rot2p_complex ER Glycan trimming III (YDR483W_ERNG_FLIII_NG_sec_Rot2p_complex)
   H2O + YDR483W_G1M9 → D-glucose + YDR483W_M9  (endoplasmic reticulum)

2082. YDR483W_ERNG_FLIV_NG_Mns1p_complex ER demanosylation I (YDR483W_ERNG_FLIV_NG_sec_Mns1p_complex)
   H2O + YDR483W_M9 → D-mannose + YDR483W_M8  (endoplasmic reticulum)

2083. YDR483W_M8_COPII_TransM_ERGL1B_sec_Sec12p_Sar1p_Sec23p_Sec24p_Bet1p_Bos1p_complex Pre budding complex forming for soluble proteins (YDR483W_COPII_TransM_ERGL1B_sec_Sec12p_Sar1p_Sec23p_Sec24p_Bet1p_Bos1p_complex)
   H2O + GTP + YDR483W_M8 → H+ + phosphate + GDP + YDR483W_M8_COP_coated  (endoplasmic reticulum)

2084. YDR483W M9 ERAD misfold sec Kar2p complex (YDR483W_misfold_ERAD_sec_Kar2p_complex)
   11 H2O + 11 ATP + YDR483W_M9 → 11 H+ + 11 phosphate + 11 ADP + YDR483W_M9_misf  (endoplasmic reticulum)

2085. YDR483W M9 ERAD2B (YDR483W_ERAD2B)
   YDR483W_M9_misf → YDR483W_M9_misf_G1  (endoplasmic reticulum)

2086. YDR483W_M9_ER demanosylation_s_ERAD3A_sec_Mns1p_complex (YDR483W_ERAD3A_sec_Mns1p_complex)
   H2O + YDR483W_M9_misf_G1 → D-mannose + YDR483W_M9_misf_G2  (endoplasmic reticulum)

2087. YDR483W_M9_ERNG_FL_NG_Htm1p_Pdi1P complex ER demanosylation (YDR483W_ERAD4A_sec_Mnl1p_Pdi1p_complex)
   H2O + YDR483W_M9_misf_G2 → D-mannose + YDR483W_M9_misf_G3  (endoplasmic reticulum)

2088. YDR483W M9 GPImisfoldII (YDR483W_ERAD5B)
   YDR483W_M9_misf_G3 → YDR483W_M9_misf_G4  (endoplasmic reticulum)

2089. YDR483W_M9_Survaliancecplx formation of misfoled protein_Yos9p_Hrd3p_Hrd1p_Usa1p_Der1p (YDR483W_ERADL_sec_Cue1p_Ubc6p_Ubc7p_Yos9p_Hrd1p_Hrd3p_Der1p_Usa1p_complex)
   YDR483W_M9_misf_G4 → YDR483W_M9_misf_G5  (endoplasmic reticulum)

2090. YDR483W M9 cycle accumulation (YDR483W_cycle_accumulation)
   YDR483W_M9_misf → YDR483W_M9_misf2  (endoplasmic reticulum)

2091. YDR483W M9 cycle accumulation sec acc kar2p complex (YDR483W_cycle_accumulation_sec_acc_Kar2p_complex)
   110 H2O + 110 ATP + YDR483W_M9_misf2 → 110 H+ + 110 phosphate + 110 ADP + YDR483W_M9_misfolding_acc  (endoplasmic reticulum)

2092. YDR497C_ERNG_NG_OSTC_complex ER N-glycosylation (YDR497C_ERNG_NG_sec_OSTC_complex)
   Glucose(3)Mannose(9)GlucoseNAc(2)-PP-dolichol + YDR497C → dolichyl phosphate + YDR497C_G3M9  (endoplasmic reticulum)

2093. YDR497C_ERNG_FLI_NG_Cwh41p_complex ER Glycan trimming I (YDR497C_ERNG_FLI_NG_sec_Cwh41p_complex)
   H2O + YDR497C_G3M9 → D-glucose + YDR497C_G2M9  (endoplasmic reticulum)

2094. YDR497C_ERNG_FLII_NG_Rot2p_complex ER Glycan trimming II (YDR497C_ERNG_FLII_NG_sec_Rot2p_complex)
   H2O + YDR497C_G2M9 → D-glucose + YDR497C_G1M9  (endoplasmic reticulum)

2095. YDR497C_ERNG_FLIII_NG_Rot2p_complex ER Glycan trimming III (YDR497C_ERNG_FLIII_NG_sec_Rot2p_complex)
   H2O + YDR497C_G1M9 → D-glucose + YDR497C_M9  (endoplasmic reticulum)

2096. YDR497C_ERNG_FLIV_NG_Mns1p_complex ER demanosylation I (YDR497C_ERNG_FLIV_NG_sec_Mns1p_complex)
   H2O + YDR497C_M9 → D-mannose + YDR497C_M8  (endoplasmic reticulum)

2097. YDR497C_M8_COPII_TransM_ERGL1B_sec_Sec12p_Sar1p_Sec23p_Sec24p_Bet1p_Bos1p_complex Pre budding complex forming for soluble proteins (YDR497C_COPII_TransM_ERGL1B_sec_Sec12p_Sar1p_Sec23p_Sec24p_Bet1p_Bos1p_complex)
   H2O + GTP + YDR497C_M8 → H+ + phosphate + GDP + YDR497C_M8_COP_coated  (endoplasmic reticulum)

2098. YDR497C M9 ERAD misfold sec Kar2p complex (YDR497C_misfold_ERAD_sec_Kar2p_complex)
   15 H2O + 15 ATP + YDR497C_M9 → 15 H+ + 15 phosphate + 15 ADP + YDR497C_M9_misf  (endoplasmic reticulum)

2099. YDR497C M9 ERAD2B (YDR497C_ERAD2B)
   YDR497C_M9_misf → YDR497C_M9_misf_G1  (endoplasmic reticulum)

2100. YDR497C_M9_ER demanosylation_s_ERAD3A_sec_Mns1p_complex (YDR497C_ERAD3A_sec_Mns1p_complex)
   H2O + YDR497C_M9_misf_G1 → D-mannose + YDR497C_M9_misf_G2  (endoplasmic reticulum)

2101. YDR497C_M9_ERNG_FL_NG_Htm1p_Pdi1P complex ER demanosylation (YDR497C_ERAD4A_sec_Mnl1p_Pdi1p_complex)
   H2O + YDR497C_M9_misf_G2 → D-mannose + YDR497C_M9_misf_G3  (endoplasmic reticulum)

2102. YDR497C M9 GPImisfoldII (YDR497C_ERAD5B)
   YDR497C_M9_misf_G3 → YDR497C_M9_misf_G4  (endoplasmic reticulum)

2103. YDR497C_M9_Survaliancecplx formation of misfoled protein_Yos9p_Hrd3p_Hrd1p_Usa1p_Der1p (YDR497C_ERADL_sec_Cue1p_Ubc6p_Ubc7p_Yos9p_Hrd1p_Hrd3p_Der1p_Usa1p_complex)
   YDR497C_M9_misf_G4 → YDR497C_M9_misf_G5  (endoplasmic reticulum)

2104. YDR497C M9 cycle accumulation (YDR497C_cycle_accumulation)
   YDR497C_M9_misf → YDR497C_M9_misf2  (endoplasmic reticulum)

2105. YDR497C M9 cycle accumulation sec acc kar2p complex (YDR497C_cycle_accumulation_sec_acc_Kar2p_complex)
   150 H2O + 150 ATP + YDR497C_M9_misf2 → 150 H+ + 150 phosphate + 150 ADP + YDR497C_M9_misfolding_acc  (endoplasmic reticulum)

2106. YDR536W_ERNG_NG_OSTC_complex ER N-glycosylation (YDR536W_ERNG_NG_sec_OSTC_complex)
   2 Glucose(3)Mannose(9)GlucoseNAc(2)-PP-dolichol + YDR536W → 2 dolichyl phosphate + YDR536W_G3M9  (endoplasmic reticulum)

2107. YDR536W_ERNG_FLI_NG_Cwh41p_complex ER Glycan trimming I (YDR536W_ERNG_FLI_NG_sec_Cwh41p_complex)
   2 H2O + YDR536W_G3M9 → 2 D-glucose + YDR536W_G2M9  (endoplasmic reticulum)

2108. YDR536W_ERNG_FLII_NG_Rot2p_complex ER Glycan trimming II (YDR536W_ERNG_FLII_NG_sec_Rot2p_complex)
   2 H2O + YDR536W_G2M9 → 2 D-glucose + YDR536W_G1M9  (endoplasmic reticulum)

2109. YDR536W_ERNG_FLIII_NG_Rot2p_complex ER Glycan trimming III (YDR536W_ERNG_FLIII_NG_sec_Rot2p_complex)
   2 H2O + YDR536W_G1M9 → 2 D-glucose + YDR536W_M9  (endoplasmic reticulum)

2110. YDR536W_ERNG_FLIV_NG_Mns1p_complex ER demanosylation I (YDR536W_ERNG_FLIV_NG_sec_Mns1p_complex)
   2 H2O + YDR536W_M9 → 2 D-mannose + YDR536W_M8  (endoplasmic reticulum)

2111. YDR536W_M8_COPII_TransM_ERGL1B_sec_Sec12p_Sar1p_Sec23p_Sec24p_Bet1p_Bos1p_complex Pre budding complex forming for soluble proteins (YDR536W_COPII_TransM_ERGL1B_sec_Sec12p_Sar1p_Sec23p_Sec24p_Bet1p_Bos1p_complex)
   H2O + GTP + YDR536W_M8 → H+ + phosphate + GDP + YDR536W_M8_COP_coated  (endoplasmic reticulum)

2112. YDR536W M9 ERAD misfold sec Kar2p complex (YDR536W_misfold_ERAD_sec_Kar2p_complex)
   14 H2O + 14 ATP + YDR536W_M9 → 14 H+ + 14 phosphate + 14 ADP + YDR536W_M9_misf  (endoplasmic reticulum)

2113. YDR536W M9 ERAD2B (YDR536W_ERAD2B)
   YDR536W_M9_misf → YDR536W_M9_misf_G1  (endoplasmic reticulum)

2114. YDR536W_M9_ER demanosylation_s_ERAD3A_sec_Mns1p_complex (YDR536W_ERAD3A_sec_Mns1p_complex)
   2 H2O + YDR536W_M9_misf_G1 → 2 D-mannose + YDR536W_M9_misf_G2  (endoplasmic reticulum)

2115. YDR536W_M9_ERNG_FL_NG_Htm1p_Pdi1P complex ER demanosylation (YDR536W_ERAD4A_sec_Mnl1p_Pdi1p_complex)
   2 H2O + YDR536W_M9_misf_G2 → 2 D-mannose + YDR536W_M9_misf_G3  (endoplasmic reticulum)

2116. YDR536W M9 GPImisfoldII (YDR536W_ERAD5B)
   YDR536W_M9_misf_G3 → YDR536W_M9_misf_G4  (endoplasmic reticulum)

2117. YDR536W_M9_Survaliancecplx formation of misfoled protein_Yos9p_Hrd3p_Hrd1p_Usa1p_Der1p (YDR536W_ERADL_sec_Cue1p_Ubc6p_Ubc7p_Yos9p_Hrd1p_Hrd3p_Der1p_Usa1p_complex)
   YDR536W_M9_misf_G4 → YDR536W_M9_misf_G5  (endoplasmic reticulum)

2118. YDR536W M9 cycle accumulation (YDR536W_cycle_accumulation)
   YDR536W_M9_misf → YDR536W_M9_misf2  (endoplasmic reticulum)

2119. YDR536W M9 cycle accumulation sec acc kar2p complex (YDR536W_cycle_accumulation_sec_acc_Kar2p_complex)
   140 H2O + 140 ATP + YDR536W_M9_misf2 → 140 H+ + 140 phosphate + 140 ADP + YDR536W_M9_misfolding_acc  (endoplasmic reticulum)

2120. YEL042W_ERNG_NG_OSTC_complex ER N-glycosylation (YEL042W_ERNG_NG_sec_OSTC_complex)
   3 Glucose(3)Mannose(9)GlucoseNAc(2)-PP-dolichol + YEL042W → 3 dolichyl phosphate + YEL042W_G3M9  (endoplasmic reticulum)

2121. YEL042W_ERNG_FLI_NG_Cwh41p_complex ER Glycan trimming I (YEL042W_ERNG_FLI_NG_sec_Cwh41p_complex)
   3 H2O + YEL042W_G3M9 → 3 D-glucose + YEL042W_G2M9  (endoplasmic reticulum)

2122. YEL042W_ERNG_FLII_NG_Rot2p_complex ER Glycan trimming II (YEL042W_ERNG_FLII_NG_sec_Rot2p_complex)
   3 H2O + YEL042W_G2M9 → 3 D-glucose + YEL042W_G1M9  (endoplasmic reticulum)

2123. YEL042W_ERNG_FLIII_NG_Rot2p_complex ER Glycan trimming III (YEL042W_ERNG_FLIII_NG_sec_Rot2p_complex)
   3 H2O + YEL042W_G1M9 → 3 D-glucose + YEL042W_M9  (endoplasmic reticulum)

2124. YEL042W_ERNG_FLIV_NG_Mns1p_complex ER demanosylation I (YEL042W_ERNG_FLIV_NG_sec_Mns1p_complex)
   3 H2O + YEL042W_M9 → 3 D-mannose + YEL042W_M8  (endoplasmic reticulum)

2125. YEL042W_M8_COPII_TransM_ERGL1B_sec_Sec12p_Sar1p_Sec23p_Sec24p_Bet1p_Bos1p_complex Pre budding complex forming for soluble proteins (YEL042W_COPII_TransM_ERGL1B_sec_Sec12p_Sar1p_Sec23p_Sec24p_Bet1p_Bos1p_complex)
   H2O + GTP + YEL042W_M8 → H+ + phosphate + GDP + YEL042W_M8_COP_coated  (endoplasmic reticulum)

2126. YEL042W M9 ERAD misfold sec Kar2p complex (YEL042W_misfold_ERAD_sec_Kar2p_complex)
   13 H2O + 13 ATP + YEL042W_M9 → 13 H+ + 13 phosphate + 13 ADP + YEL042W_M9_misf  (endoplasmic reticulum)

2127. YEL042W M9 ERAD2B (YEL042W_ERAD2B)
   YEL042W_M9_misf → YEL042W_M9_misf_G1  (endoplasmic reticulum)

2128. YEL042W_M9_ER demanosylation_s_ERAD3A_sec_Mns1p_complex (YEL042W_ERAD3A_sec_Mns1p_complex)
   3 H2O + YEL042W_M9_misf_G1 → 3 D-mannose + YEL042W_M9_misf_G2  (endoplasmic reticulum)

2129. YEL042W_M9_ERNG_FL_NG_Htm1p_Pdi1P complex ER demanosylation (YEL042W_ERAD4A_sec_Mnl1p_Pdi1p_complex)
   3 H2O + YEL042W_M9_misf_G2 → 3 D-mannose + YEL042W_M9_misf_G3  (endoplasmic reticulum)

2130. YEL042W M9 GPImisfoldII (YEL042W_ERAD5B)
   YEL042W_M9_misf_G3 → YEL042W_M9_misf_G4  (endoplasmic reticulum)

2131. YEL042W_M9_Survaliancecplx formation of misfoled protein_Yos9p_Hrd3p_Hrd1p_Usa1p_Der1p (YEL042W_ERADL_sec_Cue1p_Ubc6p_Ubc7p_Yos9p_Hrd1p_Hrd3p_Der1p_Usa1p_complex)
   YEL042W_M9_misf_G4 → YEL042W_M9_misf_G5  (endoplasmic reticulum)

2132. YEL042W M9 cycle accumulation (YEL042W_cycle_accumulation)
   YEL042W_M9_misf → YEL042W_M9_misf2  (endoplasmic reticulum)

2133. YEL042W M9 cycle accumulation sec acc kar2p complex (YEL042W_cycle_accumulation_sec_acc_Kar2p_complex)
   130 H2O + 130 ATP + YEL042W_M9_misf2 → 130 H+ + 130 phosphate + 130 ADP + YEL042W_M9_misfolding_acc  (endoplasmic reticulum)

2134. YFL011W_ERNG_NG_OSTC_complex ER N-glycosylation (YFL011W_ERNG_NG_sec_OSTC_complex)
   Glucose(3)Mannose(9)GlucoseNAc(2)-PP-dolichol + YFL011W → dolichyl phosphate + YFL011W_G3M9  (endoplasmic reticulum)

2135. YFL011W_ERNG_FLI_NG_Cwh41p_complex ER Glycan trimming I (YFL011W_ERNG_FLI_NG_sec_Cwh41p_complex)
   H2O + YFL011W_G3M9 → D-glucose + YFL011W_G2M9  (endoplasmic reticulum)

2136. YFL011W_ERNG_FLII_NG_Rot2p_complex ER Glycan trimming II (YFL011W_ERNG_FLII_NG_sec_Rot2p_complex)
   H2O + YFL011W_G2M9 → D-glucose + YFL011W_G1M9  (endoplasmic reticulum)

2137. YFL011W_ERNG_FLIII_NG_Rot2p_complex ER Glycan trimming III (YFL011W_ERNG_FLIII_NG_sec_Rot2p_complex)
   H2O + YFL011W_G1M9 → D-glucose + YFL011W_M9  (endoplasmic reticulum)

2138. YFL011W_ERNG_FLIV_NG_Mns1p_complex ER demanosylation I (YFL011W_ERNG_FLIV_NG_sec_Mns1p_complex)
   H2O + YFL011W_M9 → D-mannose + YFL011W_M8  (endoplasmic reticulum)

2139. YFL011W_M8_COPII_TransM_ERGL1B_sec_Sec12p_Sar1p_Sec23p_Sec24p_Bet1p_Bos1p_complex Pre budding complex forming for soluble proteins (YFL011W_COPII_TransM_ERGL1B_sec_Sec12p_Sar1p_Sec23p_Sec24p_Bet1p_Bos1p_complex)
   H2O + GTP + YFL011W_M8 → H+ + phosphate + GDP + YFL011W_M8_COP_coated  (endoplasmic reticulum)

2140. YFL011W M9 ERAD misfold sec Kar2p complex (YFL011W_misfold_ERAD_sec_Kar2p_complex)
   14 H2O + 14 ATP + YFL011W_M9 → 14 H+ + 14 phosphate + 14 ADP + YFL011W_M9_misf  (endoplasmic reticulum)

2141. YFL011W M9 ERAD2B (YFL011W_ERAD2B)
   YFL011W_M9_misf → YFL011W_M9_misf_G1  (endoplasmic reticulum)

2142. YFL011W_M9_ER demanosylation_s_ERAD3A_sec_Mns1p_complex (YFL011W_ERAD3A_sec_Mns1p_complex)
   H2O + YFL011W_M9_misf_G1 → D-mannose + YFL011W_M9_misf_G2  (endoplasmic reticulum)

2143. YFL011W_M9_ERNG_FL_NG_Htm1p_Pdi1P complex ER demanosylation (YFL011W_ERAD4A_sec_Mnl1p_Pdi1p_complex)
   H2O + YFL011W_M9_misf_G2 → D-mannose + YFL011W_M9_misf_G3  (endoplasmic reticulum)

2144. YFL011W M9 GPImisfoldII (YFL011W_ERAD5B)
   YFL011W_M9_misf_G3 → YFL011W_M9_misf_G4  (endoplasmic reticulum)

2145. YFL011W_M9_Survaliancecplx formation of misfoled protein_Yos9p_Hrd3p_Hrd1p_Usa1p_Der1p (YFL011W_ERADL_sec_Cue1p_Ubc6p_Ubc7p_Yos9p_Hrd1p_Hrd3p_Der1p_Usa1p_complex)
   YFL011W_M9_misf_G4 → YFL011W_M9_misf_G5  (endoplasmic reticulum)

2146. YFL011W M9 cycle accumulation (YFL011W_cycle_accumulation)
   YFL011W_M9_misf → YFL011W_M9_misf2  (endoplasmic reticulum)

2147. YFL011W M9 cycle accumulation sec acc kar2p complex (YFL011W_cycle_accumulation_sec_acc_Kar2p_complex)
   140 H2O + 140 ATP + YFL011W_M9_misf2 → 140 H+ + 140 phosphate + 140 ADP + YFL011W_M9_misfolding_acc  (endoplasmic reticulum)

2148. YGL022W_ERNG_NG_OSTC_complex ER N-glycosylation (YGL022W_ERNG_NG_sec_OSTC_complex)
   3 Glucose(3)Mannose(9)GlucoseNAc(2)-PP-dolichol + YGL022W → 3 dolichyl phosphate + YGL022W_G3M9  (endoplasmic reticulum)

2149. YGL022W_ERNG_FLI_NG_Cwh41p_complex ER Glycan trimming I (YGL022W_ERNG_FLI_NG_sec_Cwh41p_complex)
   3 H2O + YGL022W_G3M9 → 3 D-glucose + YGL022W_G2M9  (endoplasmic reticulum)

2150. YGL022W_ERNG_FLII_NG_Rot2p_complex ER Glycan trimming II (YGL022W_ERNG_FLII_NG_sec_Rot2p_complex)
   3 H2O + YGL022W_G2M9 → 3 D-glucose + YGL022W_G1M9  (endoplasmic reticulum)

2151. YGL022W_ERNG_FLIII_NG_Rot2p_complex ER Glycan trimming III (YGL022W_ERNG_FLIII_NG_sec_Rot2p_complex)
   3 H2O + YGL022W_G1M9 → 3 D-glucose + YGL022W_M9  (endoplasmic reticulum)

2152. YGL022W_ERNG_FLIV_NG_Mns1p_complex ER demanosylation I (YGL022W_ERNG_FLIV_NG_sec_Mns1p_complex)
   3 H2O + YGL022W_M9 → 3 D-mannose + YGL022W_M8  (endoplasmic reticulum)

2153. YGL022W_M8_COPII_TransM_ERGL1B_sec_Sec12p_Sar1p_Sec23p_Sec24p_Bet1p_Bos1p_complex Pre budding complex forming for soluble proteins (YGL022W_COPII_TransM_ERGL1B_sec_Sec12p_Sar1p_Sec23p_Sec24p_Bet1p_Bos1p_complex)
   H2O + GTP + YGL022W_M8 → H+ + phosphate + GDP + YGL022W_M8_COP_coated  (endoplasmic reticulum)

2154. YGL022W M9 ERAD misfold sec Kar2p complex (YGL022W_misfold_ERAD_sec_Kar2p_complex)
   18 H2O + 18 ATP + YGL022W_M9 → 18 H+ + 18 phosphate + 18 ADP + YGL022W_M9_misf  (endoplasmic reticulum)

2155. YGL022W M9 ERAD2B (YGL022W_ERAD2B)
   YGL022W_M9_misf → YGL022W_M9_misf_G1  (endoplasmic reticulum)

2156. YGL022W_M9_ER demanosylation_s_ERAD3A_sec_Mns1p_complex (YGL022W_ERAD3A_sec_Mns1p_complex)
   3 H2O + YGL022W_M9_misf_G1 → 3 D-mannose + YGL022W_M9_misf_G2  (endoplasmic reticulum)

2157. YGL022W_M9_ERNG_FL_NG_Htm1p_Pdi1P complex ER demanosylation (YGL022W_ERAD4A_sec_Mnl1p_Pdi1p_complex)
   3 H2O + YGL022W_M9_misf_G2 → 3 D-mannose + YGL022W_M9_misf_G3  (endoplasmic reticulum)

2158. YGL022W M9 GPImisfoldII (YGL022W_ERAD5B)
   YGL022W_M9_misf_G3 → YGL022W_M9_misf_G4  (endoplasmic reticulum)

2159. YGL022W M9 sec Cue1p Ubc6p Ubc7p Hrd1p Hrd3p Der1p complex (YGL022W_ERADM_sec_Cue1p_Ubc6p_Ubc7p_Hrd1p_Hrd3p_Der1p_complex)
   YGL022W_M9_misf_G4 → YGL022W_M9_misf_G5  (endoplasmic reticulum)

2160. YGL022W M9 ERADM2 sec Cue1p Ubc6p Ubc7p Doa10p complex (YGL022W_ERADM2_sec_Cue1p_Ubc6p_Ubc7p_Doa10p_complex)
   YGL022W_M9_misf_G4 → YGL022W_M9_misf_G5  (endoplasmic reticulum)

2161. YGL022W M9 cycle accumulation (YGL022W_cycle_accumulation)
   YGL022W_M9_misf → YGL022W_M9_misf2  (endoplasmic reticulum)

2162. YGL022W M9 cycle accumulation sec acc kar2p complex (YGL022W_cycle_accumulation_sec_acc_Kar2p_complex)
   180 H2O + 180 ATP + YGL022W_M9_misf2 → 180 H+ + 180 phosphate + 180 ADP + YGL022W_M9_misfolding_acc  (endoplasmic reticulum)

2163. YGL027C_ERNG_NG_OSTC_complex ER N-glycosylation (YGL027C_ERNG_NG_sec_OSTC_complex)
   4 Glucose(3)Mannose(9)GlucoseNAc(2)-PP-dolichol + YGL027C → 4 dolichyl phosphate + YGL027C_G3M9  (endoplasmic reticulum)